AGORA2 Escherichia coli DEC11C: Transport, periplasmatic (part 1 of 6)
Organism: Escherichia coli DEC11C
1146 reactions.

- 1,5-Diaminopentane [extracellular space] ⇌ 1,5-Diaminopentane [periplasm]. 1,5-Diaminopentane diffusion extracellular to periplasm, no gene assigned.
- 1,5-Diaminopentane [cytosol] + H+ [periplasm] + L-lysine [periplasm] ⇌ 1,5-Diaminopentane [periplasm] + H+ [cytosol] + L-lysine [cytosol]. Lysine/Cadaverine antiporter, periplasmatic, no gene assigned.
- H+ [periplasm] + L-lysine [periplasm] ⇌ H+ [cytosol] + L-lysine [cytosol]. L-lysine reversible transport via proton symport, periplasmatic, no gene assigned.
- H+ [periplasm] + L-lysine [cytosol] → H+ [cytosol] + L-lysine [periplasm]. L-lysine transport out via proton antiport (cytoplasm to extracellular), periplasmatic, no gene assigned.
- L-lysine [extracellular space] ⇌ L-lysine [periplasm]. L-lysine diffusion extracellular to periplasm, no gene assigned.
- 1,5-Diaminopentane [cytosol] → 1,5-Diaminopentane [periplasm]. 1,5-Diaminopentane (cadaverine) export, periplasmatic, no gene assigned.
- 1-hydroxy S-ibuprofen-glucuronide [extracellular space] ⇌ 1-hydroxy S-ibuprofen-glucuronide [periplasm]. 1-hydroxy S-ibuprofen-glucuronide diffusion extracellular to periplasm, no gene assigned.
- 1-hydroxy S-ibuprofen-glucuronide [periplasm] + H+ [periplasm] → 1-hydroxy S-ibuprofen-glucuronide [cytosol] + H+ [cytosol]. Glucuronate transport in via proton symport (in),1-hydroxy S-ibuprofen-glucuronide, periplasmatic, no gene assigned.
- 1-hydroxy S-ibuprofen [cytosol] → 1-hydroxy S-ibuprofen [periplasm]. beta-glucuronidase reaction product export,1-hydroxy S-ibuprofen, periplasmatic, no gene assigned.
- 1-hydroxy S-ibuprofen [extracellular space] ⇌ 1-hydroxy S-ibuprofen [periplasm]. 1-hydroxy S-ibuprofen diffusion extracellular to periplasm, no gene assigned.
- 1-OH-midazolam-glucuronide [extracellular space] ⇌ 1-OH-midazolam-glucuronide [periplasm]. 1-OH-midazolam-glucuronide diffusion extracellular to periplasm, no gene assigned.
- 1-OH-midazolam-glucuronide [periplasm] + H+ [periplasm] → 1-OH-midazolam-glucuronide [cytosol] + H+ [cytosol]. Glucuronate transport in via proton symport 1-OH-midazolam-glucuronide, periplasmatic, no gene assigned.
- 1-OH-midazolam [cytosol] → 1-OH-midazolam [periplasm]. beta-glucuronidase reaction product export 1-OH-midazolam, periplasmatic, no gene assigned.
- 1-OH-midazolam [extracellular space] ⇌ 1-OH-midazolam [periplasm]. 1-OH-midazolam diffusion extracellular to periplasm, no gene assigned.
- 2-Dehydro-3-deoxy-D-gluconate [extracellular space] ⇌ 2-Dehydro-3-deoxy-D-gluconate [periplasm]. 2-Dehydro-3-deoxy-D-gluconate diffusion extracellular to periplasm, no gene assigned.
- 2-Dehydro-3-deoxy-D-gluconate [periplasm] + H+ [periplasm] ⇌ 2-Dehydro-3-deoxy-D-gluconate [cytosol] + H+ [cytosol]. 2-dehydro-3-deoxy-D-gluconate transport via proton symport, reversible, periplasmatic, no gene assigned.
- 2-Demethylmenaquinone 8 [extracellular space] ⇌ 2-Demethylmenaquinone 8 [periplasm]. 2-Demethylmenaquinone 8 diffusion extracellular to periplasm, no gene assigned.
- 2-Demethylmenaquinone 8 [periplasm] + ATP [cytosol] + H2O [cytosol] → 2-Demethylmenaquinone 8 [cytosol] + ADP [cytosol] + H+ [cytosol] + phosphate [cytosol]. 2-Demethylmenaquinone 8 uptake via ABC transporter, periplasmatic, no gene assigned.
- 2-hydroxy-atorvastatin-acyl-glucuronide [extracellular space] ⇌ 2-hydroxy-atorvastatin-acyl-glucuronide [periplasm]. 2-hydroxy-atorvastatin-acyl-glucuronide diffusion extracellular to periplasm, no gene assigned.
- 2-hydroxy-atorvastatin-acyl-glucuronide [periplasm] + H+ [periplasm] → 2-hydroxy-atorvastatin-acyl-glucuronide [cytosol] + H+ [cytosol]. Glucuronate transport in via proton symport 2-hydroxy-atorvastatin-acyl-glucuronide, periplasmatic, no gene assigned.
- 2-hydroxy-atorvastatin-acid / ortho-hydroxy-atorvastatin acid [cytosol] → 2-hydroxy-atorvastatin-acid / ortho-hydroxy-atorvastatin acid [periplasm]. beta-glucuronidase reaction product export 2-hydroxy-atorvastatin-acid / ortho-hydroxy-atorvastatin acid, periplasmatic, no gene assigned.
- 2-hydroxy-atorvastatin-acid / ortho-hydroxy-atorvastatin acid [extracellular space] ⇌ 2-hydroxy-atorvastatin-acid / ortho-hydroxy-atorvastatin acid [periplasm]. 2-hydroxy-atorvastatin-acid / ortho-hydroxy-atorvastatin acid diffusion extracellular to periplasm, no gene assigned.
- 2-hydroxy-atorvastatin-lactone-glucuronide [extracellular space] ⇌ 2-hydroxy-atorvastatin-lactone-glucuronide [periplasm]. 2-hydroxy-atorvastatin-lactone-glucuronide diffusion extracellular to periplasm, no gene assigned.
- 2-hydroxy-atorvastatin-lactone-glucuronide [periplasm] + H+ [periplasm] → 2-hydroxy-atorvastatin-lactone-glucuronide [cytosol] + H+ [cytosol]. Glucuronate transport in via proton symport 2-hydroxy-atorvastatin-lactone-glucuronide, periplasmatic, no gene assigned.
- 2-hydroxy-atorvastatin-lactone / ortho-hydroxy-atorvastatin lactone [cytosol] → 2-hydroxy-atorvastatin-lactone / ortho-hydroxy-atorvastatin lactone [periplasm]. beta-glucuronidase reaction product export 2-hydroxy-atorvastatin-lactone / ortho-hydroxy-atorvastatin lactone, periplasmatic, no gene assigned.
- 2-hydroxy-atorvastatin-lactone / ortho-hydroxy-atorvastatin lactone [extracellular space] ⇌ 2-hydroxy-atorvastatin-lactone / ortho-hydroxy-atorvastatin lactone [periplasm]. 2-hydroxy-atorvastatin-lactone / ortho-hydroxy-atorvastatin lactone diffusion extracellular to periplasm, no gene assigned.
- 2-hydroxy S-ibuprofen-glucuronide [extracellular space] ⇌ 2-hydroxy S-ibuprofen-glucuronide [periplasm]. 2-hydroxy S-ibuprofen-glucuronide diffusion extracellular to periplasm, no gene assigned.
- 2-hydroxy S-ibuprofen-glucuronide [periplasm] + H+ [periplasm] → 2-hydroxy S-ibuprofen-glucuronide [cytosol] + H+ [cytosol]. Glucuronate transport in via proton symport (in),2-hydroxy S-ibuprofen-glucuronide, periplasmatic, no gene assigned.
- 2-hydroxy-S-ibuprofen [cytosol] → 2-hydroxy-S-ibuprofen [periplasm]. beta-glucuronidase reaction product export,2-hydroxy-S-ibuprofen, periplasmatic, no gene assigned.
- 2-hydroxy-S-ibuprofen [extracellular space] ⇌ 2-hydroxy-S-ibuprofen [periplasm]. 2-hydroxy-S-ibuprofen diffusion extracellular to periplasm, no gene assigned.
- 2-Hydroxyphenylacetate [extracellular space] ⇌ 2-Hydroxyphenylacetate [periplasm]. 2-Hydroxyphenylacetate diffusion extracellular to periplasm, no gene assigned.
- 2-Hydroxyphenylacetate [periplasm] + H+ [periplasm] ⇌ 2-Hydroxyphenylacetate [cytosol] + H+ [cytosol]. 2-Hydroxyphenylacetate transport in via proton symport reversible, periplasmatic, no gene assigned.
- 2-Oxobutanoate [extracellular space] ⇌ 2-Oxobutanoate [periplasm]. 2-Oxobutanoate diffusion extracellular to periplasm, no gene assigned.
- 2-Oxobutanoate [periplasm] + H+ [periplasm] ⇌ 2-Oxobutanoate [cytosol] + H+ [cytosol]. 2-Oxobutanoate transport via proton symport, reversible, periplasmatic, no gene assigned.
- 2-Hydroxy Carbamazepine Glucuronide [extracellular space] ⇌ 2-Hydroxy Carbamazepine Glucuronide [periplasm]. 2-Hydroxy Carbamazepine Glucuronide diffusion extracellular to periplasm, no gene assigned.
- 2-Hydroxy Carbamazepine Glucuronide [periplasm] + H+ [periplasm] → 2-Hydroxy Carbamazepine Glucuronide [cytosol] + H+ [cytosol]. Glucuronate transport in via proton symport 2-Hydroxy Carbamazepine Glucuronide, periplasmatic, no gene assigned.
- 2-Hydroxycarbamazepine [cytosol] → 2-Hydroxycarbamazepine [periplasm]. beta-glucuronidase reaction product export 2-Hydroxycarbamazepine, periplasmatic, no gene assigned.
- 2-Hydroxycarbamazepine [extracellular space] ⇌ 2-Hydroxycarbamazepine [periplasm]. 2-Hydroxycarbamazepine diffusion extracellular to periplasm, no gene assigned.
- 2-Hydroxymetronidazole Glucuronide [extracellular space] ⇌ 2-Hydroxymetronidazole Glucuronide [periplasm]. 2-Hydroxymetronidazole Glucuronide diffusion extracellular to periplasm, no gene assigned.
- 2-Hydroxymetronidazole Glucuronide [periplasm] + H+ [periplasm] → 2-Hydroxymetronidazole Glucuronide [cytosol] + H+ [cytosol]. Glucuronate transport in via proton symport 2-Hydroxymetronidazole Glucuronide, periplasmatic, no gene assigned.
- 2-Hydroxymetronidazole [cytosol] → 2-Hydroxymetronidazole [periplasm]. beta-glucuronidase reaction product export 2-Hydroxymetronidazole, periplasmatic, no gene assigned.
- 2-Hydroxymetronidazole [extracellular space] ⇌ 2-Hydroxymetronidazole [periplasm]. 2-Hydroxymetronidazole diffusion extracellular to periplasm, no gene assigned.
- (3,4-dihydroxyphenyl)acetate [extracellular space] ⇌ (3,4-dihydroxyphenyl)acetate [periplasm]. (3,4-dihydroxyphenyl)acetate diffusion extracellular to periplasm, no gene assigned.
- (3,4-dihydroxyphenyl)acetate [periplasm] + H+ [periplasm] ⇌ (3,4-dihydroxyphenyl)acetate [cytosol] + H+ [cytosol]. (3,4-dihydroxyphenyl)acetate transport in via proton symport reversible, periplasmatic, no gene assigned.
- L-dopa [extracellular space] ⇌ L-dopa [periplasm]. L-dopa diffusion extracellular to periplasm, no gene assigned.
- L-dopa [periplasm] + Dopamine [cytosol] ⇌ L-dopa [cytosol] + Dopamine [periplasm]. L-Dopa/Dopamine antiport, periplasmatic, no gene assigned.
- Dopamine [extracellular space] ⇌ Dopamine [periplasm]. Dopamine diffusion extracellular to periplasm, no gene assigned.
- 3-hydroxy S-ibuprofen-glucuronide [extracellular space] ⇌ 3-hydroxy S-ibuprofen-glucuronide [periplasm]. 3-hydroxy S-ibuprofen-glucuronide diffusion extracellular to periplasm, no gene assigned.
- 3-hydroxy S-ibuprofen-glucuronide [periplasm] + H+ [periplasm] → 3-hydroxy S-ibuprofen-glucuronide [cytosol] + H+ [cytosol]. Glucuronate transport in via proton symport (in),3-hydroxy S-ibuprofen-glucuronide, periplasmatic, no gene assigned.
- 3-hydroxy S-ibuprofen [cytosol] → 3-hydroxy S-ibuprofen [periplasm]. beta-glucuronidase reaction product export,3-hydroxy S-ibuprofen, periplasmatic, no gene assigned.
- 3-hydroxy S-ibuprofen [extracellular space] ⇌ 3-hydroxy S-ibuprofen [periplasm]. 3-hydroxy S-ibuprofen diffusion extracellular to periplasm, no gene assigned.
- 3-Hydroxyphenylacetate [extracellular space] ⇌ 3-Hydroxyphenylacetate [periplasm]. 3-Hydroxyphenylacetate diffusion extracellular to periplasm, no gene assigned.
- 3-Hydroxyphenylacetate [periplasm] + H+ [periplasm] ⇌ 3-Hydroxyphenylacetate [cytosol] + H+ [cytosol]. 3-Hydroxyphenylacetate transport in via proton symport reversible, periplasmatic, no gene assigned.
- 3-methoxy-acetaminophen [cytosol] → 3-methoxy-acetaminophen [periplasm]. beta-glucuronidase reaction product export 3-methoxy-acetaminophen, periplasmatic, no gene assigned.
- 3-methoxy-acetaminophen [extracellular space] ⇌ 3-methoxy-acetaminophen [periplasm]. 3-methoxy-acetaminophen diffusion extracellular to periplasm, no gene assigned.
- 3-Hydroxy Carbamazepine Glucuronide [extracellular space] ⇌ 3-Hydroxy Carbamazepine Glucuronide [periplasm]. 3-Hydroxy Carbamazepine Glucuronide diffusion extracellular to periplasm, no gene assigned.
- 3-Hydroxy Carbamazepine Glucuronide [periplasm] + H+ [periplasm] → 3-Hydroxy Carbamazepine Glucuronide [cytosol] + H+ [cytosol]. Glucuronate transport in via proton symport 3-Hydroxy Carbamazepine Glucuronide, periplasmatic, no gene assigned.
- 3-Hydroxycarbamazepine [cytosol] → 3-Hydroxycarbamazepine [periplasm]. beta-glucuronidase reaction product export 3-Hydroxycarbamazepine, periplasmatic, no gene assigned.
- 3-Hydroxycarbamazepine [extracellular space] ⇌ 3-Hydroxycarbamazepine [periplasm]. 3-Hydroxycarbamazepine diffusion extracellular to periplasm, no gene assigned.
- 3-Hydroxydesloratadine Glucuronide [extracellular space] ⇌ 3-Hydroxydesloratadine Glucuronide [periplasm]. 3-Hydroxydesloratadine Glucuronide diffusion extracellular to periplasm, no gene assigned.
- 3-Hydroxydesloratadine Glucuronide [periplasm] + H+ [periplasm] → 3-Hydroxydesloratadine Glucuronide [cytosol] + H+ [cytosol]. Glucuronate transport in via proton symport 3-Hydroxydesloratadine Glucuronide, periplasmatic, no gene assigned.
- 3-Hydroxydesloratadine [cytosol] → 3-Hydroxydesloratadine [periplasm]. beta-glucuronidase reaction product export 3-Hydroxydesloratadine, periplasmatic, no gene assigned.
- 3-Hydroxydesloratadine [extracellular space] ⇌ 3-Hydroxydesloratadine [periplasm]. 3-Hydroxydesloratadine diffusion extracellular to periplasm, no gene assigned.
- 3-Hydroxy N-Desethylamiodarone Glucuronide (3-Hydroxy_MDEA_Glc) (M15) [extracellular space] ⇌ 3-Hydroxy N-Desethylamiodarone Glucuronide (3-Hydroxy_MDEA_Glc) (M15) [periplasm]. 3-Hydroxy N-Desethylamiodarone Glucuronide (3-Hydroxy_MDEA_Glc) (M15) diffusion extracellular to periplasm, no gene assigned.
- 3-Hydroxy N-Desethylamiodarone Glucuronide (3-Hydroxy_MDEA_Glc) (M15) [periplasm] + H+ [periplasm] → 3-Hydroxy N-Desethylamiodarone Glucuronide (3-Hydroxy_MDEA_Glc) (M15) [cytosol] + H+ [cytosol]. Glucuronate transport in via proton symport 3-Hydroxy N-Desethylamiodarone Glucuronide (3-Hydroxy_MDEA_Glc) (M15), periplasmatic, no gene assigned.
- 3-Hydroxy N-Desethylamiodarone (3-Hydroxy_MDEA) (M8) [cytosol] → 3-Hydroxy N-Desethylamiodarone (3-Hydroxy_MDEA) (M8) [periplasm]. beta-glucuronidase reaction product export 3-Hydroxy N-Desethylamiodarone (3-Hydroxy_MDEA) (M8), periplasmatic, no gene assigned.
- 3-Hydroxy N-Desethylamiodarone (3-Hydroxy_MDEA) (M8) [extracellular space] ⇌ 3-Hydroxy N-Desethylamiodarone (3-Hydroxy_MDEA) (M8) [periplasm]. 3-Hydroxy N-Desethylamiodarone (3-Hydroxy_MDEA) (M8) diffusion extracellular to periplasm, no gene assigned.
- 3-Hydroxymorphinan O-Glucuronide [extracellular space] ⇌ 3-Hydroxymorphinan O-Glucuronide [periplasm]. 3-Hydroxymorphinan O-Glucuronide diffusion extracellular to periplasm, no gene assigned.
- 3-Hydroxymorphinan O-Glucuronide [periplasm] + H+ [periplasm] → 3-Hydroxymorphinan O-Glucuronide [cytosol] + H+ [cytosol]. Glucuronate transport in via proton symport 3-Hydroxymorphinan O-Glucuronide, periplasmatic, no gene assigned.
- 3-Hydroxymorphinan [cytosol] → 3-Hydroxymorphinan [periplasm]. beta-glucuronidase reaction product export 3-Hydroxymorphinan, periplasmatic, no gene assigned.
- 3-Hydroxymorphinan [extracellular space] ⇌ 3-Hydroxymorphinan [periplasm]. 3-Hydroxymorphinan diffusion extracellular to periplasm, no gene assigned.
- 4-Aminobutanoate [extracellular space] ⇌ 4-Aminobutanoate [periplasm]. 4-Aminobutanoate diffusion extracellular to periplasm, no gene assigned.
- 4-Aminobutanoate [periplasm] + H+ [periplasm] → 4-Aminobutanoate [cytosol] + H+ [cytosol]. 4-aminobutyrate reversible transport in via proton symport, irreversible, periplasmatic, no gene assigned.
- 4-Aminobutanoate [cytosol] + L-glutamate [periplasm] ⇌ 4-Aminobutanoate [periplasm] + L-glutamate [cytosol]. 4-aminobutyrate/glutamate antiport, periplasmatic, no gene assigned.
- 4-Aminobenzoate [extracellular space] ⇌ 4-Aminobenzoate [periplasm]. 4-Aminobenzoate diffusion extracellular to periplasm, no gene assigned.
- 4-Aminobenzoate [periplasm] + H+ [periplasm] → 4-Aminobenzoate [cytosol] + H+ [cytosol]. 4-aminobenzoic acid transport via proton symport, periplasmatic, no gene assigned.
- 4-Dehydroxytempol 1-O-Glucuronide [extracellular space] ⇌ 4-Dehydroxytempol 1-O-Glucuronide [periplasm]. 4-Dehydroxytempol 1-O-Glucuronide diffusion extracellular to periplasm, no gene assigned.
- 4-Dehydroxytempol 1-O-Glucuronide [periplasm] + H+ [periplasm] → 4-Dehydroxytempol 1-O-Glucuronide [cytosol] + H+ [cytosol]. Glucuronate transport in via proton symport 4-Dehydroxytempol 1-O-Glucuronide, periplasmatic, no gene assigned.
- 4-Dehydroxytempol [cytosol] → 4-Dehydroxytempol [periplasm]. beta-glucuronidase reaction product export 4-Dehydroxytempol, periplasmatic, no gene assigned.
- 4-Dehydroxytempol [extracellular space] ⇌ 4-Dehydroxytempol [periplasm]. 4-Dehydroxytempol diffusion extracellular to periplasm, no gene assigned.
- 4-OH-midazolam-glucuronide [extracellular space] ⇌ 4-OH-midazolam-glucuronide [periplasm]. 4-OH-midazolam-glucuronide diffusion extracellular to periplasm, no gene assigned.
- 4-OH-midazolam-glucuronide [periplasm] + H+ [periplasm] → 4-OH-midazolam-glucuronide [cytosol] + H+ [cytosol]. Glucuronate transport in via proton symport 4-OH-midazolam-glucuronide, periplasmatic, no gene assigned.
- (4-hydroxyphenyl)acetaldehyde [extracellular space] ⇌ (4-hydroxyphenyl)acetaldehyde [periplasm]. (4-hydroxyphenyl)acetaldehyde diffusion extracellular to periplasm, no gene assigned.
- (4-hydroxyphenyl)acetaldehyde [periplasm] + H+ [periplasm] ⇌ (4-hydroxyphenyl)acetaldehyde [cytosol] + H+ [cytosol]. (4-hydroxyphenyl)acetaldehyde transport in via proton symport reversible, periplasmatic, no gene assigned.
- 4-OH-midazolam [cytosol] → 4-OH-midazolam [periplasm]. beta-glucuronidase reaction product export 4-OH-midazolam, periplasmatic, no gene assigned.
- 4-OH-midazolam [extracellular space] ⇌ 4-OH-midazolam [periplasm]. 4-OH-midazolam diffusion extracellular to periplasm, no gene assigned.
- 4-Hydroxydiclofenac Glucuronide [extracellular space] ⇌ 4-Hydroxydiclofenac Glucuronide [periplasm]. 4-Hydroxydiclofenac Glucuronide diffusion extracellular to periplasm, no gene assigned.
- 4-Hydroxydiclofenac Glucuronide [periplasm] + H+ [periplasm] → 4-Hydroxydiclofenac Glucuronide [cytosol] + H+ [cytosol]. Glucuronate transport in via proton symport 4-Hydroxydiclofenac Glucuronide, periplasmatic, no gene assigned.
- 4-Hydroxydiclofenac [cytosol] → 4-Hydroxydiclofenac [periplasm]. beta-glucuronidase reaction product export 4-Hydroxydiclofenac, periplasmatic, no gene assigned.
- 4-Hydroxydiclofenac [extracellular space] ⇌ 4-Hydroxydiclofenac [periplasm]. 4-Hydroxydiclofenac diffusion extracellular to periplasm, no gene assigned.
- 4-Hydroxybenzyl Ketoprofen Glucuronide [extracellular space] ⇌ 4-Hydroxybenzyl Ketoprofen Glucuronide [periplasm]. 4-Hydroxybenzyl Ketoprofen Glucuronide diffusion extracellular to periplasm, no gene assigned.
- 4-Hydroxybenzyl Ketoprofen Glucuronide [periplasm] + H+ [periplasm] → 4-Hydroxybenzyl Ketoprofen Glucuronide [cytosol] + H+ [cytosol]. Glucuronate transport in via proton symport 4-Hydroxybenzyl Ketoprofen Glucuronide, periplasmatic, no gene assigned.
- 4-Hydroxybenzyl Ketoprofen [cytosol] → 4-Hydroxybenzyl Ketoprofen [periplasm]. beta-glucuronidase reaction product export 4-Hydroxybenzyl Ketoprofen, periplasmatic, no gene assigned.
- 4-Hydroxybenzyl Ketoprofen [extracellular space] ⇌ 4-Hydroxybenzyl Ketoprofen [periplasm]. 4-Hydroxybenzyl Ketoprofen diffusion extracellular to periplasm, no gene assigned.
- 4-Hydroxy Levamisole Glucuronide [extracellular space] ⇌ 4-Hydroxy Levamisole Glucuronide [periplasm]. 4-Hydroxy Levamisole Glucuronide diffusion extracellular to periplasm, no gene assigned.
- 4-Hydroxy Levamisole Glucuronide [periplasm] + H+ [periplasm] → 4-Hydroxy Levamisole Glucuronide [cytosol] + H+ [cytosol]. Glucuronate transport in via proton symport 4-Hydroxy Levamisole Glucuronide, periplasmatic, no gene assigned.
- 4-Hydroxy Levamisole (M1) [cytosol] → 4-Hydroxy Levamisole (M1) [periplasm]. beta-glucuronidase reaction product export 4-Hydroxy Levamisole (M1), periplasmatic, no gene assigned.
- 4-Hydroxy Levamisole (M1) [extracellular space] ⇌ 4-Hydroxy Levamisole (M1) [periplasm]. 4-Hydroxy Levamisole (M1) diffusion extracellular to periplasm, no gene assigned.
- 4-Hydroxymethamphetamine Glucuronide [extracellular space] ⇌ 4-Hydroxymethamphetamine Glucuronide [periplasm]. 4-Hydroxymethamphetamine Glucuronide diffusion extracellular to periplasm, no gene assigned.
- 4-Hydroxymethamphetamine Glucuronide [periplasm] + H+ [periplasm] → 4-Hydroxymethamphetamine Glucuronide [cytosol] + H+ [cytosol]. Glucuronate transport in via proton symport 4-Hydroxymethamphetamine Glucuronide, periplasmatic, no gene assigned.
- 4-Hydroxymethamphetamine [cytosol] → 4-Hydroxymethamphetamine [periplasm]. beta-glucuronidase reaction product export 4-Hydroxymethamphetamine, periplasmatic, no gene assigned.
- 4-Hydroxymethamphetamine [extracellular space] ⇌ 4-Hydroxymethamphetamine [periplasm]. 4-Hydroxymethamphetamine diffusion extracellular to periplasm, no gene assigned.
- 4-Hydroxypropranolol Glucuronide [extracellular space] ⇌ 4-Hydroxypropranolol Glucuronide [periplasm]. 4-Hydroxypropranolol Glucuronide diffusion extracellular to periplasm, no gene assigned.
- 4-Hydroxypropranolol Glucuronide [periplasm] + H+ [periplasm] → 4-Hydroxypropranolol Glucuronide [cytosol] + H+ [cytosol]. Glucuronate transport in via proton symport 4-Hydroxypropranolol Glucuronide, periplasmatic, no gene assigned.
- 4-Hydroxypropanolol [cytosol] → 4-Hydroxypropanolol [periplasm]. beta-glucuronidase reaction product export 4-Hydroxypropanolol, periplasmatic, no gene assigned.
- 4-Hydroxypropanolol [extracellular space] ⇌ 4-Hydroxypropanolol [periplasm]. 4-Hydroxypropanolol diffusion extracellular to periplasm, no gene assigned.
- 4-Hydroxy Triazolam Glucuronide [extracellular space] ⇌ 4-Hydroxy Triazolam Glucuronide [periplasm]. 4-Hydroxy Triazolam Glucuronide diffusion extracellular to periplasm, no gene assigned.
- 4-Hydroxy Triazolam Glucuronide [periplasm] + H+ [periplasm] → 4-Hydroxy Triazolam Glucuronide [cytosol] + H+ [cytosol]. Glucuronate transport in via proton symport 4-Hydroxy Triazolam Glucuronide, periplasmatic, no gene assigned.
- 4-Hydroxytriazolam [cytosol] → 4-Hydroxytriazolam [periplasm]. beta-glucuronidase reaction product export 4-Hydroxytriazolam, periplasmatic, no gene assigned.
- 4-Hydroxytriazolam [extracellular space] ⇌ 4-Hydroxytriazolam [periplasm]. 4-Hydroxytriazolam diffusion extracellular to periplasm, no gene assigned.
- 4-Hydroxyvoriconazole Glucuronide [extracellular space] ⇌ 4-Hydroxyvoriconazole Glucuronide [periplasm]. 4-Hydroxyvoriconazole Glucuronide diffusion extracellular to periplasm, no gene assigned.
- 4-Hydroxyvoriconazole Glucuronide [periplasm] + H+ [periplasm] → 4-Hydroxyvoriconazole Glucuronide [cytosol] + H+ [cytosol]. Glucuronate transport in via proton symport 4-Hydroxyvoriconazole Glucuronide, periplasmatic, no gene assigned.
- 4-Hydroxyvoriconazole [cytosol] → 4-Hydroxyvoriconazole [periplasm]. beta-glucuronidase reaction product export 4-Hydroxyvoriconazole, periplasmatic, no gene assigned.
- 4-Hydroxyvoriconazole [extracellular space] ⇌ 4-Hydroxyvoriconazole [periplasm]. 4-Hydroxyvoriconazole diffusion extracellular to periplasm, no gene assigned.
- 5-Fluorouracil [extracellular space] ⇌ 5-Fluorouracil [periplasm]. 5-Fluorouracil diffusion extracellular to periplasm, no gene assigned.
- 5-Fluorouracil [periplasm] ⇌ 5-Fluorouracil [cytosol]. 5-Fluorouracil transport via Faciliated Diffusion, periplasmatic, no gene assigned.
- 5-Methyltetrahydrofolate [extracellular space] ⇌ 5-Methyltetrahydrofolate [periplasm]. 5-Methyltetrahydrofolate diffusion extracellular to periplasm, no gene assigned.
- 5-hydroxy-fluvastatin-glucuronide [extracellular space] ⇌ 5-hydroxy-fluvastatin-glucuronide [periplasm]. 5-hydroxy-fluvastatin-glucuronide diffusion extracellular to periplasm, no gene assigned.
- 5-hydroxy-fluvastatin-glucuronide [periplasm] + H+ [periplasm] → 5-hydroxy-fluvastatin-glucuronide [cytosol] + H+ [cytosol]. Glucuronate transport in via proton symport 5-hydroxy-fluvastatin-glucuronide, periplasmatic, no gene assigned.
- 5-hydroxy-fluvastatin [cytosol] → 5-hydroxy-fluvastatin [periplasm]. beta-glucuronidase reaction product export 5-hydroxy-fluvastatin, periplasmatic, no gene assigned.
- 5-hydroxy-fluvastatin [extracellular space] ⇌ 5-hydroxy-fluvastatin [periplasm]. 5-hydroxy-fluvastatin diffusion extracellular to periplasm, no gene assigned.
- 5-Hydroxy-Sulfapyridine-O-Glucuronide [extracellular space] ⇌ 5-Hydroxy-Sulfapyridine-O-Glucuronide [periplasm]. 5-Hydroxy-Sulfapyridine-O-Glucuronide diffusion extracellular to periplasm, no gene assigned.
- 5-Hydroxy-Sulfapyridine-O-Glucuronide [periplasm] + H+ [periplasm] → 5-Hydroxy-Sulfapyridine-O-Glucuronide [cytosol] + H+ [cytosol]. Glucuronate transport in via proton symport 5-Hydroxy-Sulfapyridine-O-Glucuronide, periplasmatic, no gene assigned.
- 5-Hydroxy-Sulfapyridine [cytosol] → 5-Hydroxy-Sulfapyridine [periplasm]. beta-glucuronidase reaction product export 5-Hydroxy-Sulfapyridine, periplasmatic, no gene assigned.
- 5-Hydroxy-Sulfapyridine [extracellular space] ⇌ 5-Hydroxy-Sulfapyridine [periplasm]. 5-Hydroxy-Sulfapyridine diffusion extracellular to periplasm, no gene assigned.
- 6-beta-OH-gliclazide-glucuronide [extracellular space] ⇌ 6-beta-OH-gliclazide-glucuronide [periplasm]. 6-beta-OH-gliclazide-glucuronide diffusion extracellular to periplasm, no gene assigned.
- 6-beta-OH-gliclazide-glucuronide [periplasm] + H+ [periplasm] → 6-beta-OH-gliclazide-glucuronide [cytosol] + H+ [cytosol]. Glucuronate transport in via proton symport 6-beta-OH-gliclazide-glucuronide, periplasmatic, no gene assigned.
- 6-beta-OH-gliclazide [cytosol] → 6-beta-OH-gliclazide [periplasm]. beta-glucuronidase reaction product export 6-beta-OH-gliclazide, periplasmatic, no gene assigned.
- 6-beta-OH-gliclazide [extracellular space] ⇌ 6-beta-OH-gliclazide [periplasm]. 6-beta-OH-gliclazide diffusion extracellular to periplasm, no gene assigned.
- 6-hydroxy-fluvastatin-glucuronide [extracellular space] ⇌ 6-hydroxy-fluvastatin-glucuronide [periplasm]. 6-hydroxy-fluvastatin-glucuronide diffusion extracellular to periplasm, no gene assigned.
- 6-hydroxy-fluvastatin-glucuronide [periplasm] + H+ [periplasm] → 6-hydroxy-fluvastatin-glucuronide [cytosol] + H+ [cytosol]. Glucuronate transport in via proton symport 6-hydroxy-fluvastatin-glucuronide, periplasmatic, no gene assigned.
- 6-hydroxy-fluvastatin [cytosol] → 6-hydroxy-fluvastatin [periplasm]. beta-glucuronidase reaction product export 6-hydroxy-fluvastatin, periplasmatic, no gene assigned.
- 6-hydroxy-fluvastatin [extracellular space] ⇌ 6-hydroxy-fluvastatin [periplasm]. 6-hydroxy-fluvastatin diffusion extracellular to periplasm, no gene assigned.
- 7-Aminoclonazepam [extracellular space] ⇌ 7-Aminoclonazepam [periplasm]. 7-Aminoclonazepam diffusion extracellular to periplasm, no gene assigned.
- 7-beta-OH-gliclazide-glucuronide [extracellular space] ⇌ 7-beta-OH-gliclazide-glucuronide [periplasm]. 7-beta-OH-gliclazide-glucuronide diffusion extracellular to periplasm, no gene assigned.
- 7-beta-OH-gliclazide-glucuronide [periplasm] + H+ [periplasm] → 7-beta-OH-gliclazide-glucuronide [cytosol] + H+ [cytosol]. Glucuronate transport in via proton symport (in),7-beta-OH-gliclazide-glucuronide, periplasmatic, no gene assigned.
- 7-beta-OH-gliclazide [cytosol] → 7-beta-OH-gliclazide [periplasm]. beta-glucuronidase reaction product export,7-beta-OH-gliclazide, periplasmatic, no gene assigned.
- 7-beta-OH-gliclazide [extracellular space] ⇌ 7-beta-OH-gliclazide [periplasm]. 7-beta-OH-gliclazide diffusion extracellular to periplasm, no gene assigned.
- 7-Dehydrochenodeoxycholate [extracellular space] ⇌ 7-Dehydrochenodeoxycholate [periplasm]. 7-Dehydrochenodeoxycholate diffusion extracellular to periplasm, no gene assigned.
- 3alpha,12alpha-Dihydroxy-7-oxo-5beta-cholanate [extracellular space] ⇌ 3alpha,12alpha-Dihydroxy-7-oxo-5beta-cholanate [periplasm]. 3alpha,12alpha-Dihydroxy-7-oxo-5beta-cholanate diffusion extracellular to periplasm, no gene assigned.
- 3alpha,12alpha-Dihydroxy-7-oxo-5beta-cholanate [periplasm] + H+ [periplasm] ⇌ 3alpha,12alpha-Dihydroxy-7-oxo-5beta-cholanate [cytosol] + H+ [cytosol]. Bile acid transport, 7-Dehydrocholate, periplasmatic, no gene assigned.
- 7-hydroxy-Efavirenz Glucuronide [extracellular space] ⇌ 7-hydroxy-Efavirenz Glucuronide [periplasm]. 7-hydroxy-Efavirenz Glucuronide diffusion extracellular to periplasm, no gene assigned.
- 7-hydroxy-Efavirenz Glucuronide [periplasm] + H+ [periplasm] → 7-hydroxy-Efavirenz Glucuronide [cytosol] + H+ [cytosol]. Glucuronate transport in via proton symport 7-hydroxy-Efavirenz Glucuronide, periplasmatic, no gene assigned.
- 7-hydroxy-Efavirenz [cytosol] → 7-hydroxy-Efavirenz [periplasm]. beta-glucuronidase reaction product export 7-hydroxy-Efavirenz, periplasmatic, no gene assigned.
- 7-hydroxy-Efavirenz [extracellular space] ⇌ 7-hydroxy-Efavirenz [periplasm]. 7-hydroxy-Efavirenz diffusion extracellular to periplasm, no gene assigned.
- 8,14-Dihydroxyefavirenz Glucuronide [extracellular space] ⇌ 8,14-Dihydroxyefavirenz Glucuronide [periplasm]. 8,14-Dihydroxyefavirenz Glucuronide diffusion extracellular to periplasm, no gene assigned.
- 8,14-Dihydroxyefavirenz Glucuronide [periplasm] + H+ [periplasm] → 8,14-Dihydroxyefavirenz Glucuronide [cytosol] + H+ [cytosol]. Glucuronate transport in via proton symport 8 14-Dihydroxyefavirenz Glucuronide, periplasmatic, no gene assigned.
- 8,14-Dihydroxyefavirenz [cytosol] → 8,14-Dihydroxyefavirenz [periplasm]. beta-glucuronidase reaction product export 8 14-Dihydroxyefavirenz, periplasmatic, no gene assigned.
- 8,14-Dihydroxyefavirenz [extracellular space] ⇌ 8,14-Dihydroxyefavirenz [periplasm]. 8,14-Dihydroxyefavirenz diffusion extracellular to periplasm, no gene assigned.
- 8-hydroxy-Efavirenz Glucuronide [extracellular space] ⇌ 8-hydroxy-Efavirenz Glucuronide [periplasm]. 8-hydroxy-Efavirenz Glucuronide diffusion extracellular to periplasm, no gene assigned.
- 8-hydroxy-Efavirenz Glucuronide [periplasm] + H+ [periplasm] → 8-hydroxy-Efavirenz Glucuronide [cytosol] + H+ [cytosol]. Glucuronate transport in via proton symport 8-hydroxy-Efavirenz Glucuronide, periplasmatic, no gene assigned.
- 8-hydroxy-Efavirenz [cytosol] → 8-hydroxy-Efavirenz [periplasm]. beta-glucuronidase reaction product export 8-hydroxy-Efavirenz, periplasmatic, no gene assigned.
- 8-hydroxy-Efavirenz [extracellular space] ⇌ 8-hydroxy-Efavirenz [periplasm]. 8-hydroxy-Efavirenz diffusion extracellular to periplasm, no gene assigned.
- Acetaldehyde [extracellular space] ⇌ Acetaldehyde [periplasm]. acetaldehyde diffusion extracellular to periplasm, no gene assigned.
- Acetaldehyde [periplasm] ⇌ Acetaldehyde [cytosol]. Acetaldehyde Reversible Transport, periplasmatic, no gene assigned.
- N-acetyl-D-glucosamine [extracellular space] ⇌ N-acetyl-D-glucosamine [periplasm]. N-acetyl-D-glucosamine diffusion extracellular to periplasm, no gene assigned.
- N-acetyl-D-glucosamine [periplasm] + Phosphoenolpyruvate [cytosol] → N-acetyl-D-glucosamine 6-phosphate(2-) [cytosol] + Pyruvate [cytosol]. N-Acetyl-D-glucosamine transport via PEP:Pyr PTS, periplasmatic, no gene assigned.
- Acetaminophen glucuronide [extracellular space] ⇌ Acetaminophen glucuronide [periplasm]. Acetaminophen glucuronide diffusion extracellular to periplasm, no gene assigned.
- Acetaminophen glucuronide [periplasm] + H+ [periplasm] → Acetaminophen glucuronide [cytosol] + H+ [cytosol]. Glucuronate transport in via proton symport Acetaminophen glucuronide, periplasmatic, no gene assigned.
- Acetaminophen Glucuronide [extracellular space] ⇌ Acetaminophen Glucuronide [periplasm]. Acetaminophen Glucuronide diffusion extracellular to periplasm, no gene assigned.
- Acetaminophen Glucuronide [periplasm] + H+ [periplasm] → Acetaminophen Glucuronide [cytosol] + H+ [cytosol]. Glucuronate transport in via proton symport Acetaminophen Glucuronide, periplasmatic, no gene assigned.
- acetaminophen/ paracetamol [cytosol] → acetaminophen/ paracetamol [periplasm]. beta-glucuronidase reaction product export Acetaminophen, periplasmatic, no gene assigned.
- acetaminophen/ paracetamol [extracellular space] ⇌ acetaminophen/ paracetamol [periplasm]. acetaminophen/ paracetamol diffusion extracellular to periplasm, no gene assigned.
- Acetyl 4-Aminobenzoylglycine Glucuronide [extracellular space] ⇌ Acetyl 4-Aminobenzoylglycine Glucuronide [periplasm]. Acetyl 4-Aminobenzoylglycine Glucuronide diffusion extracellular to periplasm, no gene assigned.
- Acetyl 4-Aminobenzoylglycine Glucuronide [periplasm] + H+ [periplasm] → Acetyl 4-Aminobenzoylglycine Glucuronide [cytosol] + H+ [cytosol]. Glucuronate transport in via proton symport Acetyl 4-Aminobenzoylglycine Glucuronide, periplasmatic, no gene assigned.
- Acetyl 4-Aminobenzoylglycine [cytosol] → Acetyl 4-Aminobenzoylglycine [periplasm]. beta-glucuronidase reaction product export Acetyl 4-Aminobenzoylglycine, periplasmatic, no gene assigned.
- Acetyl 4-Aminobenzoylglycine [extracellular space] ⇌ Acetyl 4-Aminobenzoylglycine [periplasm]. Acetyl 4-Aminobenzoylglycine diffusion extracellular to periplasm, no gene assigned.
- Acetate [extracellular space] ⇌ Acetate [periplasm]. acetate diffusion extracellular to periplasm, no gene assigned.
- Acetate [periplasm] ⇌ Acetate [cytosol]. acetate transporter, periplasmatic, no gene assigned.
- Adenosine [extracellular space] ⇌ Adenosine [periplasm]. Adenosine diffusion extracellular to periplasm, no gene assigned.
- Adenosine [periplasm] + H+ [periplasm] ⇌ Adenosine [cytosol] + H+ [cytosol]. Adenosine Transport Cnt3, periplasmatic, no gene assigned.
- Adenosylcobalamin [extracellular space] ⇌ Adenosylcobalamin [periplasm]. Adenosylcobalamin diffusion extracellular to periplasm, no gene assigned.
- Adenosylcobalamin [periplasm] + ATP [cytosol] + H2O [cytosol] → Adenosylcobalamin [cytosol] + ADP [cytosol] + H+ [cytosol] + phosphate [cytosol]. Adenosylcobalamin transport via ABC system, periplasmatic, no gene assigned.
- Adenosylcobalamin [cytosol] → Adenosylcobalamin [periplasm]. Release of B12 by SIMPle Diffusion, periplasmatic, no gene assigned.
- 2-Oxoglutarate [extracellular space] ⇌ 2-Oxoglutarate [periplasm]. 2-Oxoglutarate diffusion extracellular to periplasm, no gene assigned.
- 2-Oxoglutarate [periplasm] + H+ [periplasm] ⇌ 2-Oxoglutarate [cytosol] + H+ [cytosol]. 2-oxoglutarate reversible transport via symport, periplasmatic, no gene assigned.